De Novo Triacylglycerol Biosynthesis TG(14:1(9Z)/20:1(11Z)/20:1(11Z)) (SMP0064607, PW065617)

Organism: Mus musculus
Category: Metabolic
Propagated by homology from PW021738

Description:
A triglyceride (TG, triacylglycerol, TAG, or triacylglyceride) is an ester derived from glycerol and three fatty acids. Triglycerides are the main constituents of body fat in humans and other animals, as well as vegetable fat. They are also present in the blood to enable the bidirectional transference of adipose fat and blood glucose from the liver, and are a major component of human skin oils (Wikipedia). De novo biosynthesis of triglycerides is also known as the phosphatidic acid pathway, and it is mainly associated with the liver and adipose tissue. All membrane-localized enzymes are coloured dark green in the image. First, dihydroxyacetone phosphate (or glycerone phosphate) from glycolysis is used by the cytosolic enzyme glycerol-3-phosphate dehydrogenase [NAD(+)] to synthesize sn-glycerol 3-phosphate. Second, the mitochondrial outer membrane enzyme glycerol-3-phosphate acyltransferase esterifies an acyl-group to the sn-1 position of sn-glycerol 3-phosphate to form 1-acyl-sn-glycerol 3-phosphate (lysophosphatidic acid or LPA). The next three steps are localized to the endoplasmic reticulum membrane. The enzyme 1-acyl-sn-glycerol-3-phosphate acyltransferase converts LPA into phosphatidic acid (1,2-diacyl-sn-glycerol 3-phosphate) by esterifying an acyl-group to the sn-2 position of the glycerol backbone. Next, magnesium-dependent phosphatidate phosphatase catalyzes the conversion of phosphatidic acid into diacylglycerol. Last, the enzyme diacylglycerol O-acyltransferase synthesizes triacylglycerol from diacylglycerol and a fatty acyl-CoA.

Proteins:
Diacylglycerol O-acyltransferase 1 (Dgat1, Q9Z2A7); Glycerol-3-phosphate acyltransferase 1, mitochondrial (Gpam, Q61586); Phosphatidate phosphatase LPIN1 (Lpin1, Q91ZP3); 1-acyl-sn-glycerol-3-phosphate acyltransferase beta (Agpat2, Q8K3K7); Glycerol-3-phosphate dehydrogenase [NAD(+)], cytoplasmic (Gpd1, P13707)

Metabolites:
Coenzyme A; DG(14:1(9Z)/20:1(11Z)/0:0); Dihydroxyacetone phosphate; Glycerol 3-phosphate; Gondoyl-CoA; Hydrogen Ion; LPA(14:1(9Z)/0:0); Myristoleoyl-CoA; NAD; NADH; PA(14:1(9Z)/20:1(11Z)); Phosphate; TG(14:1(9Z)/20:1(11Z)/20:1(11Z)); Water

Steps:
1. NADH + Dihydroxyacetone phosphate + Hydrogen Ion => NAD + Glycerol 3-phosphate; catalysed by Glycerol-3-phosphate dehydrogenase [NAD(+)], cytoplasmic (Gpd1)
2. Myristoleoyl-CoA + Glycerol 3-phosphate => Coenzyme A + LPA(14:1(9Z)/0:0); catalysed by Glycerol-3-phosphate acyltransferase 1, mitochondrial (Gpam)
3. Transport: LPA(14:1(9Z)/0:0) [Mitochondrial Outer Membrane] => LPA(14:1(9Z)/0:0) [Endoplasmic Reticulum Membrane]
4. Gondoyl-CoA + LPA(14:1(9Z)/0:0) => Coenzyme A + PA(14:1(9Z)/20:1(11Z)); catalysed by 1-acyl-sn-glycerol-3-phosphate acyltransferase beta (Agpat2)
5. Water + PA(14:1(9Z)/20:1(11Z)) => DG(14:1(9Z)/20:1(11Z)/0:0) + Phosphate; catalysed by Phosphatidate phosphatase LPIN1 (Lpin1)
6. DG(14:1(9Z)/20:1(11Z)/0:0) + Gondoyl-CoA => Coenzyme A + TG(14:1(9Z)/20:1(11Z)/20:1(11Z)); catalysed by Diacylglycerol O-acyltransferase 1 (Dgat1)

Linked pathways:
Glycolysis via Dihydroxyacetone phosphate

References:
PMID 8944226